EMBL GEMs Anaerostipes hadrus BPB5: Threonine and Lysine Metabolism
Organism: Anaerostipes hadrus BPB5
12 reactions and 11 genes.
The model file names no subsystems; reactions are grouped by the subsystem or pathway that their identifiers have in BiGG, VMH, KEGG or MetaCyc, so a group may be only a fragment of its pathway.

- L-Aspartate + ATP <-> 4-Phospho-L-aspartate + ADP in the cytosol. Aspartate kinase (EC 2.7.2.4), encoded by RBI15_RS12475 [WP_008393293_1] or RBI15_RS07385 [WP_009203361_1].
- L-Allo-threonine + NADP+ <-> L-2-Amino-3-oxobutanoate + H+ + NADPH in the cytosol. L-allo-threonine dehydrogenase (EC 1.1.1.381), encoded by WP_077325243.1.
- L-Homoserine + NADP+ <-> L-Aspartate 4-semialdehyde + H+ + NADPH in the cytosol. Homoserine dehydrogenase (NADPH) (EC 1.1.1.3), encoded by RBI15_RS12140 [WP_009203997_1].
- L-Aspartate 4-semialdehyde + Pyruvate -> 2,3-Dihydrodipicolinate + H+ + 2 H2O in the cytosol. Dihydrodipicolinate synthase, encoded by dapA [WP_008392032_1].
- 2,3-Dihydrodipicolinate + H+ + NADPH -> NADP+ + 2,3,4,5-Tetrahydrodipicolinate in the cytosol. Dihydrodipicolinate reductase (NADPH) (EC 1.3.1.26), encoded by dapB [WP_008392033_1].
- H2O + Succinyl-CoA + 2,3,4,5-Tetrahydrodipicolinate -> CoA + N-Succinyl-2-L-amino-6-oxoheptanedioate in the cytosol. Tetrahydrodipicolinate succinylase (EC 2.3.1.117), encoded by WP_077325702.1.
- 2-Oxoglutarate + N-Succinyl-LL-2,6-diaminoheptanedioate <-> L-Glutamate + N-Succinyl-2-L-amino-6-oxoheptanedioate in the cytosol. Succinyldiaminopimelate transaminase (EC 2.6.1.17), no gene assigned.
- H2O + N-Succinyl-LL-2,6-diaminoheptanedioate -> LL-2,6-Diaminoheptanedioate + Succinate in the cytosol. Succinyl-diaminopimelate desuccinylase (EC 3.5.1.18), no gene assigned.
- LL-2,6-Diaminoheptanedioate <-> Meso-2,6-Diaminoheptanedioate in the cytosol. Diaminopimelate epimerase (EC 5.1.1.7), encoded by dapF [WP_008393647_1].
- Meso-2,6-Diaminoheptanedioate + H+ -> CO2 + L-Lysine in the cytosol. Diaminopimelate decarboxylase (EC 4.1.1.20), encoded by RBI15_RS13415 [WP_008392203_1].
- H+ + L-Lysine -> 1,5-Diaminopentane + CO2 in the cytosol. Lysine decarboxylase (EC 4.1.1.18), encoded by WP_077326341.1.
- H2O + O-Phospho-L-homoserine -> Phosphate + L-Threonine in the cytosol. Threonine synthase (EC 4.2.3.1), encoded by WP_008390612.1.

Genes: RBI15_RS12475, RBI15_RS07385, WP_077325243.1, RBI15_RS13415, dapF, dapB, dapA, RBI15_RS12140, WP_077326341.1, WP_077325702.1, WP_008390612.1